Lipids in Acinetobacter junii 65
Subsystem of EMBL GEMs Acinetobacter junii 65, a genome-scale metabolic model of Acinetobacter junii 65. It holds 4 reactions and 1 gene.
The model file names no subsystems; reactions are grouped by the subsystem or pathway that their identifiers have in BiGG, VMH, KEGG or MetaCyc, so a group may be only a fragment of its pathway.

1. Acetyl CoA C acyltransferase  decanoyl CoA (ACACT5r_1), EC 2.3.1.16
   Acetyl-CoA + Decanoyl CoA <-> 3-Oxododecanoyl-CoA + CoA  (cytosol)

2. Acetyl CoA C acyltransferase  dodecanoyl CoA (ACACT6r_1)
   Acetyl-CoA + Dodecanoyl CoA n C120CoA <-> 3-Oxotetradecanoyl-CoA + CoA  (cytosol)

3. Acyl CoA dehydrogenase  decanoyl CoA (ACOAD4_1), EC 1.1.1, 1.3.99.3
   NAD+ + Decanoyl CoA <-> Trans-Dec-2-enoyl-CoA + H+ + NADH  (cytosol)
   Genes: H2677_RS02030

4. Acyl CoA dehydrogenase  dodecanoyl CoA (ACOAD5_1)
   NAD+ + Dodecanoyl CoA n C120CoA <-> H+ + NADH + Trans Dodec 2 enoyl CoA  (cytosol)
   Genes: H2677_RS02030